One subsystem of Genome-scale model of Yarrowia lipolytica W29 (yhong075-sketch/iyali26_gem), a genome-scale metabolic model of Yarrowia lipolytica: 32 reactions and 26 genes.

reaction | equation | compartment | EC | gene rule | PMID
Aminoacetone:oxygen oxidoreductase(deaminating)(flavin-containing) | H2O + oxygen + aminoacetone → ammonium + hydrogen peroxide + methylglyoxal + H+_p+1 | cytoplasm | 1.4.3.4, 1.4.3.21, 1.4.3.6 | YALI1_A16422g [YALI1A16422g] | -
aspartate-semialdehyde dehydrogenase | H+_p+1 + NADPH + 4-phospho-L-aspartate → phosphate + NADP(+)_C21H28N7O17P3 + L-aspartate 4-semialdehyde | cytoplasm | 1.2.1.11 | YALI1_D16809g [YALI1D16809g] | -
homoserine dehydrogenase (NADP) | H+_p+1 + NADPH + L-aspartate 4-semialdehyde → NADP(+)_C21H28N7O17P3 + L-homoserine | cytoplasm | 1.1.1.3 | YALI1_D01188g [YALI1D01188g] | -
L-allo-threonine dehydrogenase | NADP(+)_C21H28N7O17P3 + L-allothreonine ⇌ H+_p+1 + NADPH + L-2-amino-3-oxobutanoate | cytoplasm | 1.1.1.381 | YALI1_C09773g [YALI1C09773g] | -
phosphoserine phosphatase (L-serine) | H2O + 3-phospho-serine + 2 H+_p+1 → phosphate + L-serine | cytoplasm | 3.1.3.3 | YALI1_B26749g [YALI1B26749g] | -
cystathionine beta-synthase | L-homocysteine + L-serine → H2O + L-cystathionine | cytoplasm | 4.2.1.22 | COBRAProtein253 [YALI1E11255g] | -
cystathionine g-lyase | H2O + L-cystathionine → ammonium + 2-oxobutanoate + L-cysteine | cytoplasm | 4.4.1.1, 4.4.1.13 | YALI1_D00614g [YALI1D00614g] or YALI1_F08705g [YALI1F08705g] | -
glycine hydroxymethyltransferase | L-serine + THF ⇌ H2O + 5,10-methylenetetrahydrofolate + L-glycine | cytoplasm | 2.1.2.1 | YALI1_D28569g [YALI1D28569g] or YALI1_E19557g [YALI1E19557g] | -
L-Serine:glyoxylate aminotransferase | glyoxylate + L-serine ⇌ L-glycine + hydroxypyruvate | cytoplasm | 2.6.1.45, 2.6.1.44 | YALI1_E19852g [YALI1E19852g] | -
L-Serine:pyruvate aminotransferase | pyruvate + L-serine ⇌ L-alanine + hydroxypyruvate | cytoplasm | 2.6.1.51, 2.6.1.44 | YALI1_E19852g [YALI1E19852g] | -
glyoxylate/hydroxypyruvate reductase | hydroxypyruvate ⇌ Glycerate | cytoplasm | - | COBRAProtein996 [YALI1C15526g] | -
glycine:oxygen oxidoreductase;Aminoacetic acid:oxygen oxidoreductase | H2O + oxygen + L-glycine → ammonium + glyoxylate + hydrogen peroxide | cytoplasm | - | YALI1_F39058g [YALI1F39058g] | -
L-serine deaminase | L-serine → pyruvate + ammonium | cytoplasm | 4.3.1.19, 4.2.1.22, 4.3.1.15, 4.3.1.17, 4.2.3.1, 4.1.99.1, 4.2.1.13 | COBRAProtein470 [YALI1E12987g] | -
L-serine dehydrogenase | NADP(+)_C21H28N7O17P3 + L-serine → 2 H+_p+1 + NADPH + L-alpha-formylglycine | cytoplasm | 1.1.1.276 | YALI1_C09773g [YALI1C09773g] | -
phosphoserine transaminase | L-glutamate + 3-phospho-hydroxypyruvate + H+_p+1 → 2-oxoglutarate + 3-phospho-serine | cytoplasm | 2.6.1.52 | YALI1_F09598g [YALI1F09598g] | -
serine racemase | L-serine ⇌ D-serine | cytoplasm | 5.1.1.18, 5.1.1.1, 5.1.1.10 | YALI1_B25395g [YALI1B25395g] | -
glycine C-acetyltransferase | CoA + L-2-amino-3-oxobutanoate → acetyl-CoA + L-glycine | cytoplasm | 2.3.1.29, 2.3.1.37 | - | -
homoserine kinase | ATP + L-homoserine → ADP + O-phospho-L-homoserine | cytoplasm | 2.7.1.39 | YALI1_F17962g [YALI1F17962g] | -
threonine synthase | H2O + O-phospho-L-homoserine → phosphate + L-threonine | cytoplasm | 4.2.3.1 | YALI1_F30459g [YALI1F30459g] | -
L-threonine deaminase | L-threonine → ammonium + 2-oxobutanoate | cytoplasm | 4.3.1.19, 4.3.1.17 | COBRAProtein470 [YALI1E12987g] | -
threonine aldolase | L-threonine → acetaldehyde + L-glycine | cytoplasm | 4.1.2.5, 2.1.2.1, 4.1.2.48 | COBRAProtein461 [YALI1A22440g] | -
aspartate kinase | ATP + L-aspartate → ADP + 4-phospho-L-aspartate | cytoplasm | 2.7.2.4 | YALI1_D14532g [YALI1D14532g] | -
glycine hydroxymethyltransferase | THF + L-serine → H2O + 5,10-methylenetetrahydrofolate + L-glycine | mitochondria | 2.1.2.1 | YALI1_D28569g [YALI1D28569g] or YALI1_E19557g [YALI1E19557g] | -
glycine-cleavage complex (lipoamide) | L-glycine + lipoamide → CO2 + S(8)-aminomethyldihydrolipoamide | mitochondria | 1.8.1.4, 2.1.2.10 | COBRAProtein387 [YALI1E00574g] and YALI1_F04082g [YALI1F04082g] and YALI1_D26360g [YALI1D26360g] and COBRAProtein385 [YALI1A09694g] | -
glycine-cleavage system (lipoamide) | THF + S(8)-aminomethyldihydrolipoamide → 5,10-methylenetetrahydrofolate + ammonium + dihydrolipoamide | mitochondria | 1.8.1.4, 2.1.2.10 | COBRAProtein387 [YALI1E00574g] and YALI1_F04082g [YALI1F04082g] and YALI1_D26360g [YALI1D26360g] and COBRAProtein385 [YALI1A09694g] | -
glycine-cleavage complex (lipoamide) | NAD + dihydrolipoamide → NADH + lipoamide | mitochondria | 1.8.1.4, 2.1.2.10 | COBRAProtein387 [YALI1E00574g] and YALI1_F04082g [YALI1F04082g] and YALI1_D26360g [YALI1D26360g] and COBRAProtein385 [YALI1A09694g] | -
glycine-cleavage complex (lipoylprotein) | H+_p+1 + L-glycine + lipoylprotein → CO2 + S(8)-aminomethyldihydrolipoylprotein | mitochondria | 1.4.4.2 | COBRAProtein385 [YALI1A09694g] | -
glycine-cleavage complex (lipoylprotein) | THF + S(8)-aminomethyldihydrolipoylprotein → 5,10-methylenetetrahydrofolate + ammonium + dihydrolipoylprotein | mitochondria | 2.1.2.10 | YALI1_F04082g [YALI1F04082g] | -
glycine-cleavage complex (lipoylprotein) | NAD + dihydrolipoylprotein → H+_p+1 + NADH + lipoylprotein | mitochondria | 1.8.1.4 | YALI1_D26360g [YALI1D26360g] | -
L-allo-threonine aldolase | L-allothreonine → acetaldehyde + L-glycine | cytoplasm | 4.1.2.5, 2.1.2.1, 4.1.2.48, 4.1.2.49 | COBRAProtein461 [YALI1A22440g] | -
L-threonine deaminase | L-threonine → 2-oxobutanoate + ammonium | mitochondria | 4.3.1.19 | YALI1_D03047g [YALI1D03047g] | -
phosphoglycerate dehydrogenase | NAD + 3-phosphoglycerate → NADH + 3-phospho-hydroxypyruvate | cytoplasm | 1.1.1.95, 1.1.1.399 | YALI1_F13505g [YALI1F13505g] | -

Subsystem: Glycine, serine and threonine metabolism